Propanoate metabolism in Escherichia coli STEC MHI813
Subsystem of AGORA2 Escherichia coli STEC MHI813, a genome-scale metabolic model of Escherichia coli STEC MHI813, version 2.01. It holds 11 reactions and 13 genes.

1. Acetoacetyl Coenzyme A:Acetate Coa-Transferase (AACOAT), EC 6.2.1.16
   Acetoacetate + ATP + Coenzyme A → Acetoacetyl-CoA + AMP + Diphosphate  (cytosol)
   Genes: unknown gene and BD16_RS14520

2. Methylmalonyl-CoA mutase (MMM2r), EC 5.4.99.2
   Succinyl-CoA ⇌ (R)-methylmalonyl-CoA(5-)  (cytosol)
   Genes: BD16_RS08655

3. 2-Oxobutanoate formate lyase (OBTFL), EC 2.3.1.54
   2-Oxobutanoate + Coenzyme A → Formate + Propanoyl-CoA  (cytosol)
   Genes: (BD16_RS19935 or BD16_RS07320 or BD16_RS03215) or BD16_RS07320

4. 2-Methylcitrate Synthase (MCITS), EC 2.3.3.5
   Water + Oxaloacetate + Propanoyl-CoA → 2-methylcitrate(3-) + Coenzyme A + proton  (cytosol)
   Genes: BD16_RS22235

5. 2-methylcitrate dehydratase (MCITD), EC 4.2.1.79
   2-methylcitrate(3-) → (Z)-but-2-ene-1,2,3-tricarboxylate + Water  (cytosol)
   Genes: BD16_RS22230

6. 2-methylisocitrate dehydratase (MICITD), EC 4.2.1.99
   (Z)-but-2-ene-1,2,3-tricarboxylate + Water → (2S,3R)-3-hydroxybutane-1,2,3-tricarboxylate  (cytosol)

7. methylisocitrate lyase (MCITL2), EC 4.1.3.30
   (2S,3R)-3-hydroxybutane-1,2,3-tricarboxylate ⇌ Pyruvate + Succinate  (cytosol)
   Genes: BD16_RS22240

8. Phosphate acetyltransferase (PTA2), EC 2.3.1.8
   hydrogenphosphate + Propanoyl-CoA → Coenzyme A + Propanoyl phosphate  (cytosol)
   Genes: BD16_RS11840

9. Propionate kinase (PPAKr), EC 2.7.2.1
   ADP + Propanoyl phosphate ⇌ ATP + Propionate  (cytosol)
   Genes: (BD16_RS07315 or BD16_RS11845) or BD16_RS07315

10. Acetate Coenzyme A Ligase (ADP-Forming) (ACCOAL), EC 6.2.1.13
   ATP + Coenzyme A + Propionate → ADP + hydrogenphosphate + Propanoyl-CoA  (cytosol)
   Genes: BD16_RS02575 and BD16_RS22225

11. Acetyl Coenzyme A Synthase (Propionate) (ACS2), EC 6.2.1.17
   ATP + Coenzyme A + Propionate → AMP + Propanoyl-CoA + Diphosphate  (cytosol)
   Genes: BD16_RS22225

Genes: BD16_RS14520, BD16_RS02575, BD16_RS22225, BD16_RS22230, BD16_RS22240, BD16_RS22235, BD16_RS08655, BD16_RS19935, BD16_RS07320, BD16_RS03215, BD16_RS07315, BD16_RS11845, BD16_RS11840